Lactobacillus johnsonii ATCC 33200 (Tjmoutinho/Lactobacillus): One carbon pool by folate
Organism: Lactobacillus johnsonii ATCC 33200
8 reactions and 6 genes.
The model file names no subsystems; reactions are grouped by the subsystem or pathway that their identifiers have in BiGG, VMH, KEGG or MetaCyc, so a group may be only a fragment of its pathway.

- NADP + 5-10-Methylenetetrahydrofolate ⇌ NADPH + 5-10-Methenyltetrahydrofolate in the cytosol. 5,10-methylenetetrahydrofolate:NADP+ oxidoreductase (EC 1.5.1.5), encoded by (525330_._3_._peg_._273 or 525330_._3_._peg_._946) and (525330_._3_._peg_._273 or 525330_._3_._peg_._946).
- H2O + 5-10-Methenyltetrahydrofolate ⇌ H+ + 10-Formyltetrahydrofolate in the cytosol. 5,10-Methenyltetrahydrofolate 5-hydrolase(decyclizing) (EC 3.5.4.9), encoded by 525330_._3_._peg_._918 or ((525330_._3_._peg_._273 or 525330_._3_._peg_._946) and (525330_._3_._peg_._273 or 525330_._3_._peg_._946)).
- ATP + Formate + Tetrahydrofolate ⇌ ADP + Phosphate + 10-Formyltetrahydrofolate in the cytosol. Formate:tetrahydrofolate ligase (ADP-forming) (EC 6.3.4.3), encoded by 525330_._3_._peg_._918.
- L-Glutamate + 5-Formyltetrahydrofolate ⇌ H+ + Tetrahydrofolate + N-Formyl-L-glutamate in the cytosol. 5-Formyltetrahydrofolate:L-glutamate N-formiminotransferase (EC 2.1.2.5), encoded by 525330_._3_._peg_._264.
- NADP + Tetrahydrofolate ⇌ NADPH + H+ + Dihydrofolate in the cytosol. 5,6,7,8-Tetrahydrofolate:NADP+ oxidoreductase (EC 1.5.1.3), encoded by 525330_._3_._peg_._193.
- NADP + Dihydrofolate ⇌ NADPH + H+ + Folate in the cytosol. Dihydrofolate:NADP+ oxidoreductase (EC 1.5.1.3), encoded by 525330_._3_._peg_._193.
- ATP + 5-Formyltetrahydrofolate → ADP + Phosphate + 5-10-Methenyltetrahydrofolate in the cytosol. 5-Formyltetrahydrofolate cyclo-ligase (ADP-forming) (EC 6.3.3.2), encoded by 525330_._3_._peg_._469.
- NADPH + H+ + 5-10-Methylenetetrahydrofolate → NADP + 5-Methyltetrahydrofolate in the cytosol. 5-methyltetrahydrofolate:NADP+ oxidoreductase (EC 1.5.1.20), no gene assigned.

Genes: 525330_._3_._peg_._273, 525330_._3_._peg_._946, 525330_._3_._peg_._264, 525330_._3_._peg_._918, 525330_._3_._peg_._469, 525330_._3_._peg_._193